One subsystem of C_scindens_ATCC35704 (cumbof/muODE), a genome-scale metabolic model of an organism or community that the file does not name: 8 reactions and 10 genes.

- ATP + L-Aspartate <=> ADP + 4-Phospho-L-aspartate in the cytosol. ATP:L-aspartate 4-phosphotransferase (EC 2.7.2.4), encoded by CP036170_1_25 or CP036170_1_2998. KEGG R00480; MetaNetX MNXR96085.
- Phosphate + NADP + L-Aspartate4-semialdehyde <=> H+ + NADPH + 4-Phospho-L-aspartate in the cytosol. L-Aspartate-4-semialdehyde:NADP+ oxidoreductase (phosphorylating) (EC 1.2.1.11), encoded by CP036170_1_3163. KEGG R02291; MetaNetX MNXR96039.
- Pyruvate + L-Aspartate4-semialdehyde => H2O + H+ + (2S,4S)-4-Hydroxy-2,3,4,5-tetrahydrodipicolinate in the cytosol. L-Aspartate-4-semialdehyde hydro-lyase (adding pyruvate and cyclizing) (EC 4.3.3.7), encoded by CP036170_1_37.
- H+ + NADH + (2S,4S)-4-Hydroxy-2,3,4,5-tetrahydrodipicolinate => H2O + NAD + tetrahydrodipicolinate in the cytosol. 2,3,4,5-Tetrahydrodipicolinate:NAD+ oxidoreductase (EC 1.17.1.8), encoded by CP036170_1_340 or CP036170_1_36.
- 2-Oxoglutarate + LL-2,6-Diaminopimelate <=> H2O + H+ + L-Glutamate + tetrahydrodipicolinate in the cytosol. LL-2,6-diaminoheptanedioate:2-oxoglutarate aminotransferase (EC 2.6.1.83), encoded by CP036170_1_1609 or CP036170_1_887. KEGG R07613; MetaNetX MNXR97144.
- H+ + NADPH + (2S,4S)-4-Hydroxy-2,3,4,5-tetrahydrodipicolinate => H2O + NADP + tetrahydrodipicolinate in the cytosol. 2,3,4,5-Tetrahydrodipicolinate:NADP+ oxidoreductase (EC 1.17.1.8), encoded by CP036170_1_340 or CP036170_1_36.
- LL-2,6-Diaminopimelate <=> meso-2,6-Diaminopimelate in the cytosol. LL-2,6-Diaminoheptanedioate 2-epimerase (EC 5.1.1.7), encoded by CP036170_1_1608 or CP036170_1_2135. KEGG R02735; MetaNetX MNXR97143.
- H+ + meso-2,6-Diaminopimelate => CO2 + L-Lysine in the cytosol. meso-2,6-diaminoheptanedioate carboxy-lyase (L-lysine-forming) (EC 4.1.1.20), no gene assigned. KEGG R00451; MetaNetX MNXR97141.

Subsystem: L-lysine biosynthesis VI